# Citrate cycle (TCA cycle) - Rhodococcus sp. M8-50
KEGG pathway rhos00020
Organism: Rhodococcus sp. M8-50 (Prokaryotes > Bacteria > Actinomycetota > Rhodococcus)
Derived from the reference map by orthology, which does not show that the pathway is active here.
Only part of this genome's gene assignments is listed here.
Class: Metabolism > Carbohydrate metabolism

Citrate cycle, second carbon oxidation, 2-oxoglutarate => oxaloacetate (module M00011, complete in this genome)
1. 2-Oxoglutarate + Enzyme N6-(lipoyl)lysine => [Dihydrolipoyllysine-residue succinyltransferase] S-succinyldihydrolipoyllysine. Reaction R00621 then R03316 or R01700.
2. [Dihydrolipoyllysine-residue succinyltransferase] S-succinyldihydrolipoyllysine <=> Succinyl-CoA + Enzyme N6-(dihydrolipoyl)lysine. Reaction R02570.
3. Enzyme N6-(dihydrolipoyl)lysine <=> Enzyme N6-(lipoyl)lysine. Enzyme N6-(dihydrolipoyl)lysine + NAD+ <=> Enzyme N6-(lipoyl)lysine + NADH + H+ (R07618, EC 1.8.1.4). Catalysed by dihydrolipoyl dehydrogenase: lpdA (QWW67_09635), lpdA (QWW67_12280).
4. Succinyl-CoA <=> Succinate. ATP + Succinate + CoA <=> ADP + Orthophosphate + Succinyl-CoA (R00405, EC 6.2.1.5). Catalysed by succinyl-CoA synthetase alpha subunit: sucD (QWW67_24350); succinyl-CoA synthetase beta subunit: sucC (QWW67_24345).
5. Succinate <=> Fumarate. Quinone + Succinate <=> Hydroquinone + Fumarate (R02164, EC 1.3.5.1). Catalysed by succinate dehydrogenase iron-sulfur subunit: QWW67_04775, QWW67_07420; succinate dehydrogenase cytochrome b subunit: sdhC (QWW67_07405).
6. Fumarate <=> (S)-Malate. Reaction R01082.
7. (S)-Malate => Oxaloacetate. (S)-Malate + Quinone <=> Oxaloacetate + Hydroquinone (R00361, EC 1.1.5.4). Catalysed by malate dehydrogenase (quinone): mqo (QWW67_01330).

Pyruvate oxidation, pyruvate => acetyl-CoA (module M00307, complete in this genome)
1. Pyruvate + Thiamin diphosphate => 2-(alpha-Hydroxyethyl)thiamine diphosphate. Pyruvate + Thiamin diphosphate <=> 2-(alpha-Hydroxyethyl)thiamine diphosphate + CO2 (R00014, EC 1.2.4.1). Catalysed by pyruvate dehydrogenase E1 component subunit alpha: pdhA (QWW67_04485).
2. 2-(alpha-Hydroxyethyl)thiamine diphosphate + Enzyme N6-(lipoyl)lysine <=> [Dihydrolipoyllysine-residue acetyltransferase] S-acetyldihydrolipoyllysine + Thiamin diphosphate (R03270, EC 1.2.4.1). Catalysed by pyruvate dehydrogenase E1 component subunit alpha: pdhA.
3. [Dihydrolipoyllysine-residue acetyltransferase] S-acetyldihydrolipoyllysine <=> Acetyl-CoA + Enzyme N6-(dihydrolipoyl)lysine. Reaction R02569.
* Alternative to steps 1-3: Pyruvate => Acetyl-CoA. Pyruvate + CoA + NAD+ <=> Acetyl-CoA + CO2 + NADH + H+ (R00209, EC 1.2.1.104). Catalysed by pyruvate dehydrogenase E1 component subunit alpha: pdhA; dihydrolipoyl dehydrogenase: lpdA. Alternatively: 2 Reduced ferredoxin + Acetyl-CoA + CO2 + 2 H+ <=> 2 Oxidized ferredoxin + Pyruvate + CoA (R01196, EC 1.2.7.1). Catalysed by pyruvate-ferredoxin/flavodoxin oxidoreductase: nifJ (QWW67_14060). Alternatively: Pyruvate + CoA + Oxidized flavodoxin <=> Acetyl-CoA + CO2 + Reduced flavodoxin (R10866, EC 1.2.8.1). Catalysed by pyruvate-ferredoxin/flavodoxin oxidoreductase: nifJ.
4. Enzyme N6-(dihydrolipoyl)lysine <=> Enzyme N6-(lipoyl)lysine. Reaction R07618 (lpdA), as in step 3 of module M00011.

Citrate cycle, first carbon oxidation, oxaloacetate => 2-oxoglutarate (module M00010, complete in this genome)
1. Oxaloacetate + Acetyl-CoA <=> Citrate. Citrate + CoA <=> Acetyl-CoA + H2O + Oxaloacetate (R00351, EC 2.3.3.1). Catalysed by citrate synthase: QWW67_23770.
2. Citrate <=> Isocitrate. Citrate <=> cis-Aconitate + H2O (R01325, EC 4.2.1.3). Catalysed by aconitate hydratase A / 2-methylisocitrate dehydratase: acnA (QWW67_03080). Then: Isocitrate <=> cis-Aconitate + H2O (R01900, EC 4.2.1.3). Catalysed by aconitate hydratase A / 2-methylisocitrate dehydratase: acnA. Alternatively: Citrate <=> Isocitrate (R01324, EC 4.2.1.3). Catalysed by aconitate hydratase A / 2-methylisocitrate dehydratase: acnA.
3. Isocitrate => 2-Oxoglutarate. Reaction R01899 then R00268 or R00267 or R00709.

Further reactions
* Oxaloacetate => Phosphoenolpyruvate. GTP + Oxaloacetate <=> GDP + Phosphoenolpyruvate + CO2 (R00431, EC 4.1.1.32). Catalysed by phosphoenolpyruvate carboxykinase (GTP): QWW67_12665.
* Oxaloacetate => Phosphoenolpyruvate. ITP + Oxaloacetate <=> IDP + Phosphoenolpyruvate + CO2 (R00726, EC 4.1.1.32). Catalysed by phosphoenolpyruvate carboxykinase (GTP): QWW67_12665.
* Pyruvate => Oxaloacetate. ATP + Pyruvate + HCO3- <=> ADP + Orthophosphate + Oxaloacetate (R00344, EC 6.4.1.1). Catalysed by pyruvate carboxylase: QWW67_00900.

Modules complete in this genome
* Citrate cycle, first carbon oxidation, oxaloacetate => 2-oxoglutarate (M00010)
* Citrate cycle, second carbon oxidation, 2-oxoglutarate => oxaloacetate (M00011)
* Gluconeogenesis, oxaloacetate => fructose-6P (M00003)
* Pyruvate oxidation, pyruvate => acetyl-CoA (M00307)
